Purine metabolism in Neisseria gonorrhoeae (strain NCCP11945)
Subsystem of Path2Models BMID000000141723, a genome-scale metabolic model of Neisseria gonorrhoeae (strain NCCP11945). It holds 74 reactions and 80 genes.
The model assigns no subsystems; reactions are grouped by the KEGG pathway of their KEGG reaction, so a group may be only a fragment of its pathway. Arrows are two-way because the pipeline did not curate directions.

1. ATP:pyruvate 2-O-phosphotransferase, EC 2.7.1.40
   pyruvate + ATP <-> H(+) + ADP + phosphoenolpyruvate  (intracellular)
   Genes: NGK_2378 or NGK_1320 or NGK_0330 or MetaCyc_GJ73_2436_MONOMER

2. GTP:pyruvate 2-O-phosphotransferase, EC 2.7.1.40
   H(+) + pyruvate + GTP <-> H(+) + GDP(2-) + phosphoenolpyruvate  (intracellular)
   Genes: NGK_2378 or NGK_1320

3. 2'-Deoxyguanosine 5'-diphosphate:oxidized-thioredoxin 2'-oxidoreductase, EC 1.17.4.1
   thioredoxin + GDP(2-) <-> thioredoxin disulfide + H2O + dGDP  (intracellular)
   Genes: NGK_1301 or NGK_1302 or MetaCyc_GJ73_1325_MONOMER or MetaCyc_GJ73_1326_MONOMER

4. ATP:dGMP phosphotransferase, EC 2.7.4.12, 2.7.4.8
   dGDP + ADP <-> ATP + dGMP(2-)  (intracellular)
   Genes: NGK_1531

5. 2'-Deoxyguanosine 5'-monophosphate phosphohydrolase, EC 3.1.3.2, 3.1.3.31, 3.1.3.5, 3.1.3.6, 3.6.1.11
   H2O + dGMP(2-) <-> 2'-deoxyguanosine + phosphate  (intracellular)
   Genes: NGK_0724

6. ATP:deoxyguanosine 5'-phosphotransferase, EC 2.7.1.113, 2.7.1.74
   H(+) + dGMP(2-) + ADP <-> ATP + 2'-deoxyguanosine  (intracellular)
   Genes: NGK_0724

7. 2'-Deoxyguanosine 5'-triphosphate diphosphohydrolase, EC 3.5.4.25, 3.6.1.-, 3.6.1.19, 3.6.1.23, 3.6.1.55, 3.6.1.56
   H2O + dGTP(3-) <-> H(+) + diphosphate(3-) + dGMP(2-)  (intracellular)
   Genes: NGK_0356

8. 5-phosphoribosylamine:diphosphate phospho-alpha-D-ribosyltransferase (glutamate-amidating), EC 2.4.2.14
   H2O + L-glutamine zwitterion + 5-phosphoribosyl diphosphate <-> diphosphate(3-) + 5-phosphonato-D-ribosylaminium(1-) + L-glutamate  (intracellular)
   Genes: NGK_0405 or MetaCyc_GJ73_2740_MONOMER or MetaCyc_GJ73_416_MONOMER

9. Xanthosine-5'-phosphate:L-glutamine amido-ligase (AMP-forming), EC 6.3.4.1, 6.3.5.2
   H2O + 5'-xanthylate(2-) + ATP + L-glutamine zwitterion <-> 2 H(+) + diphosphate(3-) + GMP(3-) + AMP + L-glutamate  (intracellular)
   Genes: NGK_2643 or MetaCyc_GJ73_2716_MONOMER

10. 5'-Phosphoribosylformylglycinamide:L-glutamine amido-ligase (ADP-forming), EC 6.3.5.3
   H2O + ATP + L-glutamine zwitterion + N(2)-formyl-N(1)-(5-phospho-D-ribosyl)glycinamide(2-) <-> H(+) + 2-(Formamido)-N1-(5-prime-phosphoribosyl)acetamidine + ADP + L-glutamate + phosphate  (intracellular)
   Genes: NGK_1970 or MetaCyc_GJ73_2011_MONOMER

11. 2-(Formamido)-N1-(5-phosphoribosyl)acetamidine cyclo-ligase (ADP-forming), EC 6.3.3.1
   H(+) + ATP + 2-(Formamido)-N1-(5-prime-phosphoribosyl)acetamidine <-> H(+) + 5-amino-1-(5-phosphonato-D-ribosyl)imidazol-3-ium + ADP + phosphate  (intracellular)
   Genes: NGK_1406 or MetaCyc_GJ73_1430_MONOMER

12. 5-amino-1-(5-phospho-D-ribosyl)imidazole:carbon-dioxide ligase (ADP-forming), EC 6.3.4.18
   2 H(+) + 5-carboxylatoamino-1-(5-O-phosphonato-D-ribosyl)imidazole(3-) + ADP + phosphate <-> ATP + 5-amino-1-(5-phosphonato-D-ribosyl)imidazol-3-ium + bicarbonate  (intracellular)
   Genes: NGK_0930 or MetaCyc_GJ73_952_MONOMER

13. 1-(5-phospho-D-ribosyl)-5-amino-4-imidazolecarboxylate carboxy-lyase, EC 4.1.1.21
   2 H(+) + 5-amino-1-(5-phosphonato-D-ribosyl)imidazole-4-carboxylate <-> CO(2) + 5-amino-1-(5-phosphonato-D-ribosyl)imidazol-3-ium  (intracellular)
   Genes: MetaCyc_GJ73_952_MONOMER or MetaCyc_GJ73_1154_MONOMER

14. ATP:carbamate phosphotransferase, EC 2.7.2.2
   2 H(+) + carbamoyl phosphate(2-) + ADP <-> CO(2) + NH4(+) + ATP  (intracellular)

15. Xanthosine-5'-phosphate:ammonia ligase (AMP-forming), EC 6.3.4.1, 6.3.5.2
   2 H(+) + diphosphate(3-) + GMP(3-) + AMP <-> NH4(+) + 5'-xanthylate(2-) + ATP  (intracellular)
   Genes: NGK_2643 or MetaCyc_GJ73_2716_MONOMER

16. IMP:NAD+ oxidoreductase, EC 1.1.1.205
   H(+) + NADH(2-) + 5'-xanthylate(2-) <-> IMP(2-) + H2O + NAD(+)  (intracellular)
   Genes: NGK_1012 or MetaCyc_GJ73_1036_MONOMER

17. IMP:L-aspartate ligase (GDP-forming), EC 6.3.4.4
   H(+) + IMP(2-) + L-aspartate(1-) + GTP <-> 2 H(+) + GDP(2-) + N(6)-(1,2-dicarboxylatoethyl)-AMP(4-) + phosphate  (intracellular)
   Genes: NGK_0558 or MetaCyc_GJ73_572_MONOMER

18. N6-(1,2-dicarboxyethyl)AMP AMP-lyase (fumarate-forming), EC 4.3.2.2
   AMP + fumarate(2-) <-> N(6)-(1,2-dicarboxylatoethyl)-AMP(4-)  (intracellular)
   Genes: NGK_2109 or MetaCyc_GJ73_2157_MONOMER

19. ATP:GMP phosphotransferase, EC 2.7.4.8
   H(+) + GMP(3-) + ATP <-> GDP(2-) + ADP  (intracellular)
   Genes: NGK_1531 or MetaCyc_GJ73_1561_MONOMER

20. guanosine-3',5'-bis(diphosphate) 3'-diphosphohydrolase, EC 3.1.7.2
   H(+) + guanosine 3',5'-bis(diphosphate) + H2O <-> diphosphate(3-) + GDP(2-)  (intracellular)
   Genes: NGK_1529 or MetaCyc_GJ73_1559_MONOMER

21. polyribonucleotide:phosphate guanylyltransferase, EC 2.7.7.8
   A 3'-phosphopolynucleotide + phosphate <-> GDP(2-) + A 3'-phosphopolynucleotide  (intracellular)
   Genes: NGK_0489

22. polyribonucleotide:phosphate adenylyltransferase, EC 2.7.7.8
   A 3'-phosphopolynucleotide + phosphate <-> A 3'-phosphopolynucleotide + ADP  (intracellular)
   Genes: NGK_0489

23. ATP:polynucleotide adenylyltransferase, EC 2.7.7.19, 2.7.7.48, 2.7.7.6
   ATP + A 3'-phosphopolynucleotide <-> diphosphate(3-) + A 3'-phosphopolynucleotide  (intracellular)
   Genes: NGK_1530 or NGK_2420 or NGK_2421 or NGK_2452

24. GTP:RNA guanylyltransferase (DNA-directed), EC 2.7.7.48, 2.7.7.6
   A 3'-phosphopolynucleotide + GTP <-> diphosphate(3-) + A 3'-phosphopolynucleotide  (intracellular)
   Genes: NGK_1530 or NGK_2420 or NGK_2421 or NGK_2452

25. Deoxyadenosine 5'-triphosphate:DNA deoxynucleotidyltransferase (DNA-directed), EC 2.7.7.7
   diphosphate(3-) + DNA <-> dATP + DNA  (intracellular)
   Genes: NGK_0002 or NGK_0003 or NGK_0113 or NGK_0284 or NGK_0430 or NGK_0504 or NGK_0767 or NGK_0823 or NGK_1135 or NGK_2570

26. ATP:dADP phosphotransferase, EC 2.7.4.6
   ATP + dADP <-> dATP + ADP  (intracellular)
   Genes: NGK_1320 or NGK_2378 or MetaCyc_GJ73_1344_MONOMER

27. dATP:pyruvate 2-O-phosphotransferase, EC 2.7.1.40
   pyruvate + dATP <-> H(+) + dADP + phosphoenolpyruvate  (intracellular)
   Genes: NGK_2378 or NGK_1320

28. 2'-Deoxyadenosine 5'-diphosphate:oxidized-thioredoxin 2'-oxidoreductase, EC 1.17.4.1
   thioredoxin + ADP <-> thioredoxin disulfide + H2O + dADP  (intracellular)
   Genes: NGK_1301 or NGK_1302

29. ATP:dAMP phosphotransferase, EC 2.7.4.11, 2.7.4.3
   dADP + ADP <-> ATP + dAMP  (intracellular)
   Genes: NGK_0562

30. 2'-Deoxyadenosine 5'-monophosphate phosphohydrolase, EC 3.1.3.5
   H2O + dAMP <-> 2'-deoxyadenosine + phosphate  (intracellular)
   Genes: NGK_0724

31. ATP:deoxyadenosine 5'-phosphotransferase, EC 2.7.1.74, 2.7.1.76
   H(+) + dAMP + ADP <-> ATP + 2'-deoxyadenosine  (intracellular)
   Genes: NGK_0724

32. dGTP:pyruvate 2-O-phosphotransferase, EC 2.7.1.40
   pyruvate + dGTP(3-) <-> H(+) + dGDP + phosphoenolpyruvate  (intracellular)
   Genes: NGK_2378 or NGK_1320

33. ATP:dGDP phosphotransferase, EC 2.7.4.6
   H(+) + ATP + dGDP <-> dGTP(3-) + ADP  (intracellular)
   Genes: NGK_1320 or NGK_2378 or MetaCyc_GJ73_1344_MONOMER

34. Deoxyguanosine 5'-triphosphate:DNA deoxynucleotidyltransferase (DNA-directed), EC 2.7.7.7
   diphosphate(3-) + DNA <-> dGTP(3-) + DNA  (intracellular)
   Genes: NGK_0002 or NGK_0003 or NGK_0113 or NGK_0284 or NGK_0430 or NGK_0504 or NGK_0767 or NGK_0823 or NGK_1135 or NGK_2570

35. AMP:diphosphate phospho-D-ribosyltransferase, EC 2.4.2.7, 2.4.2.8
   adenine + 5-phosphoribosyl diphosphate <-> diphosphate(3-) + AMP  (intracellular)
   Genes: NGK_1532 or MetaCyc_GJ73_1562_MONOMER

36. IMP:diphosphate phospho-D-ribosyltransferase, EC 2.4.2.8
   hypoxanthine + 5-phosphoribosyl diphosphate <-> diphosphate(3-) + IMP(2-)  (intracellular)
   Genes: NGK_2201 or MetaCyc_GJ73_2250_MONOMER

37. Inosine 5'-monophosphate phosphohydrolase, EC 3.1.3.1, 3.1.3.31, 3.1.3.5
   inosine + phosphate <-> IMP(2-) + H2O  (intracellular)
   Genes: NGK_0724

38. Inosine 5'-triphosphate pyrophosphohydrolase, EC 3.6.1.-, 3.6.1.19, 3.6.1.8
   H2O + ITP(3-) <-> H(+) + diphosphate(3-) + IMP(2-)  (intracellular)
   Genes: NGK_0356

39. IMP 1,2-hydrolase (decyclizing), EC 2.1.2.3, 3.5.4.10
   IMP(2-) + H2O <-> 5-formamido-1-(5-phospho-D-ribosyl)imidazole-4-carboxamide(2-)  (intracellular)
   Genes: NGK_1731 or MetaCyc_GJ73_1763_MONOMER

40. 10-Formyltetrahydrofolate:5'-phosphoribosyl-5-amino-4-imidazolecarboxamide formyltransferase, EC 2.1.2.3
   10-formyltetrahydrofolate(2-) + 5-amino-1-(5-phospho-D-ribosyl)imidazole-4-carboxamide(2-) <-> 5-formamido-1-(5-phospho-D-ribosyl)imidazole-4-carboxamide(2-) + (6S)-5,6,7,8-tetrahydrofolate  (intracellular)
   Genes: NGK_1731 or NGK_0086 or NGK_0286 or MetaCyc_GJ73_1763_MONOMER

41. 5-formaminoimidazole-4-carboxamide-1-beta-D-ribofuranosyl 5'-monophosphate synthetase, EC 6.3.4.-
   ATP + 5-amino-1-(5-phospho-D-ribosyl)imidazole-4-carboxamide(2-) + formate <-> 5-formamido-1-(5-phospho-D-ribosyl)imidazole-4-carboxamide(2-) + ADP + phosphate  (intracellular)
   Genes: NGK_1731

42. 10-Formyltetrahydrofolate:5'-phosphoribosylglycinamide formyltransferase, EC 2.1.2.2
   H(+) + N(2)-formyl-N(1)-(5-phospho-D-ribosyl)glycinamide(2-) + (6S)-5,6,7,8-tetrahydrofolate <-> 10-formyltetrahydrofolate(2-) + N(1)-(5-phospho-D-ribosyl)glycinamide(1-)  (intracellular)
   Genes: NGK_0286 or NGK_0086 or NGK_1731 or MetaCyc_GJ73_295_MONOMER

43. 5-Phospho-D-ribosylamine:glycine ligase (ADP-forming), EC 6.3.4.13
   H(+) + N(1)-(5-phospho-D-ribosyl)glycinamide(1-) + ADP + phosphate <-> glycine + ATP + 5-phosphonato-D-ribosylaminium(1-)  (intracellular)
   Genes: NGK_2312 or MetaCyc_GJ73_2364_MONOMER

44. 5'-Inosinate phosphoribohydrolase, EC 3.2.2.12
   hypoxanthine + D-ribose 5-phosphate <-> IMP(2-) + H2O  (intracellular)
   Genes: NGK_2201

45. XMP:pyrophosphate phosphoribosyltransferase, EC 2.4.2.22, 2.4.2.8
   9H-xanthine + 5-phosphoribosyl diphosphate <-> diphosphate(3-) + 5'-xanthylate(2-)  (intracellular)
   Genes: NGK_2201

46. GMP:diphosphate 5-phospho-alpha-D-ribosyltransferase, EC 2.4.2.22, 2.4.2.7, 2.4.2.8
   guanine + 5-phosphoribosyl diphosphate <-> diphosphate(3-) + GMP(3-)  (intracellular)
   Genes: NGK_2201 or NGK_1532 or MetaCyc_GJ73_2250_MONOMER

47. Guanosine 5'-monophosphate phosphohydrolase, EC 3.1.3.1, 3.1.3.2, 3.1.3.25, 3.1.3.31, 3.1.3.5, 3.1.3.6, 3.6.1.11
   guanosine + phosphate <-> GMP(3-) + H2O  (intracellular)
   Genes: NGK_0724

48. GTP diphosphohydrolase (diphosphate-forming), EC 3.5.4.25, 3.6.1.19, 3.6.1.55, 3.6.1.8, 3.6.1.9
   H2O + GTP <-> H(+) + diphosphate(3-) + GMP(3-)  (intracellular)
   Genes: NGK_0356

49. XTP pyrophosphohydrolase, EC 3.6.1.-, 3.6.1.19
   H(+) + diphosphate(3-) + 5'-xanthylate(2-) <-> XTP(3-) + H2O  (intracellular)
   Genes: NGK_0356

50. 2'-Deoxyinosine-5'-triphosphate pyrophosphohydrolase, EC 3.6.1.-, 3.6.1.19
   dITP + H2O <-> H(+) + diphosphate(3-) + dIMP  (intracellular)
   Genes: NGK_0356

51. 1-(5'-Phosphoribosyl)-5-amino-4-imidazolecarboxamide:pyrophosphate phosphoribosyltransferase, EC 2.4.2.7
   5-phosphoribosyl diphosphate + 5-amino-4-imidazolecarboxyamide <-> diphosphate(3-) + 5-amino-1-(5-phospho-D-ribosyl)imidazole-4-carboxamide(2-)  (intracellular)
   Genes: NGK_1532

52. 1-(5'-Phosphoribosyl)-5-amino-4-(N-succinocarboxamide)-imidazole AMP-lyase, EC 4.3.2.2
   (2S)-2-[5-amino-1-(5-O-phosphonato-beta-D-ribosyl)imidazole-4-carboxamido]succinate <-> 5-amino-1-(5-phospho-D-ribosyl)imidazole-4-carboxamide(2-) + fumarate(2-)  (intracellular)
   Genes: NGK_2109 or MetaCyc_GJ73_2157_MONOMER

53. GTP diphosphate-lyase (cyclizing; 3',5'-cyclic-GMP-forming), EC 4.6.1.1, 4.6.1.2
   diphosphate(3-) + 3',5'-cyclic GMP(1-) <-> GTP  (intracellular)
   Genes: MetaCyc_GJ73_2123_MONOMER

54. ATP:sulfate adenylyltransferase, EC 2.7.7.4
   H(+) + ATP + sulfate <-> diphosphate(3-) + adenosine 5'-phosphosulfate  (intracellular)
   Genes: MetaCyc_GJ73_1026_MONOMER

55. Xanthosine 5'-phosphate phosphohydrolase, EC 3.1.3.5
   H2O + 5'-xanthylate(2-) <-> xanthosine + phosphate  (intracellular)
   Genes: NGK_0724

56. ATP:GDP phosphotransferase, EC 2.7.4.6, 2.7.4.8
   H(+) + GTP + ADP <-> ATP + GDP(2-)  (intracellular)
   Genes: NGK_1320 or NGK_2378 or MetaCyc_GJ73_1344_MONOMER

57. GTP phosphohydrolase, EC 3.6.1.15, 3.6.1.3, 3.6.1.5, 3.6.5.-, 3.6.5.1, 3.6.5.2, 3.6.5.3, 3.6.5.4, 3.6.5.5, 3.6.5.6, 3.6.5.n1
   H(+) + H2O + GTP <-> H(+) + GDP(2-) + phosphate  (intracellular)
   Genes: MetaCyc_GJ73_2302_MONOMER

58. ATP:D-ribose-5-phosphate diphosphotransferase, EC 2.7.6.1
   H(+) + AMP + 5-phosphoribosyl diphosphate <-> ATP + D-ribose 5-phosphate  (intracellular)
   Genes: NGK_0611 or MetaCyc_GJ73_628_MONOMER

59. D-Ribose 1,5-phosphomutase, EC 5.4.2.2, 5.4.2.7
   alpha-D-ribose 1-phosphate(2-) <-> D-ribose 5-phosphate  (intracellular)
   Genes: NGK_0533

60. ADP-ribose ribophosphohydrolase, EC 3.6.1.-, 3.6.1.13, 3.6.1.21, 3.6.1.53
   H2O + ADP-D-ribose <-> 2 H(+) + AMP + D-ribose 5-phosphate  (intracellular)
   Genes: NGK_0950 or MetaCyc_GJ73_972_MONOMER

61. 1-(5-Phosphoribosyl)-5-amino-4-carboxyimidazole:L-aspartate ligase (ADP-forming), EC 6.3.2.6
   H(+) + (2S)-2-[5-amino-1-(5-O-phosphonato-beta-D-ribosyl)imidazole-4-carboxamido]succinate + ADP + phosphate <-> ATP + L-aspartate(1-) + 5-amino-1-(5-phosphonato-D-ribosyl)imidazole-4-carboxylate  (intracellular)
   Genes: NGK_0487 or MetaCyc_GJ73_501_MONOMER

62. 5-carboxyamino-1-(5-phospho-D-ribosyl)imidazole carboxymutase, EC 5.4.99.18
   5-amino-1-(5-phosphonato-D-ribosyl)imidazole-4-carboxylate <-> 5-carboxylatoamino-1-(5-O-phosphonato-D-ribosyl)imidazole(3-)  (intracellular)
   Genes: NGK_1130 or MetaCyc_GJ73_1154_MONOMER

63. ATP:ADP phosphatransferase, EC 2.4.2.12, 2.7.4.6, 3.6.4.10
   ATP + ADP <-> ATP + ADP  (intracellular)
   Genes: NGK_1320 or NGK_2378

64. ATP:AMP phosphotransferase, EC 2.7.4.3
   AMP + ATP <-> 2 ADP  (intracellular)
   Genes: NGK_0562 or MetaCyc_GJ73_576_MONOMER

65. ATP:IDP phosphotransferase, EC 2.7.4.6
   H(+) + ATP + IDP <-> ITP(3-) + ADP  (intracellular)
   Genes: NGK_1320

66. guanosine 3'-diphosphate 5'-triphosphate 5'-phosphohydrolase, EC 3.6.1.11, 3.6.1.40
   2 H(+) + guanosine 3',5'-bis(diphosphate) + phosphate <-> H(+) + guanosine 3'-diphosphate 5'-triphosphate + H2O  (intracellular)
   Genes: NGK_0745 or MetaCyc_GJ73_764_MONOMER

67. ATP:GTP 3'-diphosphotransferase, EC 2.7.6.5
   H(+) + AMP + guanosine 3'-diphosphate 5'-triphosphate <-> ATP + GTP  (intracellular)
   Genes: NGK_1619 or MetaCyc_GJ73_1651_MONOMER

68. P1,P4-bis(5'-adenosyl)-tetraphosphate nucleotidebisphosphohydrolase, EC 3.6.1.41
   2 H(+) + 2 ADP <-> P(1),P(4)-bis(5'-adenosyl) tetraphosphate(4-) + H2O  (intracellular)
   Genes: NGK_0363 or MetaCyc_GJ73_373_MONOMER

69. ATP:dIDP phosphotransferase, EC 2.7.4.6
   dIDP + ATP <-> dITP + ADP  (intracellular)
   Genes: NGK_1320

70. ATP:adenosine 5'-phosphotransferase, EC 2.7.1.20, 2.7.1.74
   H(+) + AMP + ADP <-> adenosine + ATP  (intracellular)
   Genes: NGK_0724

71. Adenosine 5'-monophosphate phosphohydrolase, EC 3.1.3.1, 3.1.3.2, 3.1.3.31, 3.1.3.5, 3.1.3.6, 3.6.1.11, 3.6.1.5, 3.6.1.9
   adenosine + phosphate <-> AMP + H2O  (intracellular)
   Genes: NGK_0724

72. Adenosine:phosphate alpha-D-ribosyltransferase, EC 2.4.2.1, 2.4.2.28
   adenosine + phosphate <-> adenine + alpha-D-ribose 1-phosphate(2-)  (intracellular)

73. guanosine:phosphate alpha-D-ribosyltransferase, EC 2.4.2.1, 2.4.2.15
   guanine + alpha-D-ribose 1-phosphate(2-) <-> guanosine + phosphate  (intracellular)

74. ATP phosphohydrolase, EC 3.6.3.6
   H2O + ATP <-> H(+) + ADP + phosphate  (intracellular)
   Genes: MetaCyc_GJ73_2598_MONOMER or MetaCyc_GJ73_80_MONOMER